ROS Detoxification in Homo sapiens
Subsystem of iHBEC (MSBIDynamics/HMPV-Host-VBOF), a genome-scale metabolic model of Homo sapiens. It holds 6 reactions and 4 genes.
The model file names no subsystems; reactions are grouped by the subsystem or pathway that their identifiers have in BiGG, VMH, KEGG or MetaCyc, so a group may be only a fragment of its pathway.

- 2 Hydrogen peroxide → 2 H2O + O2 in the mitochondria. Catalase (EC 1.11.1.21, 1.11.1.6), encoded by CAT.
- 2 H+ + 2 Superoxide anion → Hydrogen peroxide + O2 in the cytosol. Superoxide dismutase (EC 1.15.1.1), encoded by SOD1.
- 2 H+ + 2 Superoxide anion → Hydrogen peroxide + O2 in the extracellular space. Superoxide dismutase, extracellular (EC 1.15.1.1), encoded by SOD3.
- 2 H+ + 2 Superoxide anion → Hydrogen peroxide + O2 in the mitochondria. Superoxide dismutase (EC 1.15.1.1), encoded by SOD2.
- 2 H+ + 2 Superoxide anion → Hydrogen peroxide + O2 in the nucleus. Superoxide dismutase, nuclear (EC 1.15.1.1), encoded by SOD1.
- 2 H+ + 2 Superoxide anion → Hydrogen peroxide + O2 in the peroxisome/glyoxysome. Superoxide dismutase, peroxisome (EC 1.15.1.1), encoded by SOD1.

Genes: CAT, SOD1, SOD3, SOD2